EMBL GEMs Mycobacterium smegmatis str MC2 155: Arginine and proline metabolism
Organism: Mycobacterium smegmatis str MC2 155
29 reactions and 39 genes.
The model file names no subsystems; reactions are grouped by the subsystem or pathway that their identifiers have in BiGG, VMH, KEGG or MetaCyc, so a group may be only a fragment of its pathway.

- N2-Acetyl-L-ornithine + H2O → Acetate + Ornithine in the cytosol. Acetylornithine deacetylase (EC 3.5.1.16), encoded by YP_886831.1.
- Carbamoyl phosphate + Ornithine ⇌ L-Citrulline + H+ + Phosphate in the cytosol. Ornithine carbamoyltransferase (EC 2.1.3.3), encoded by YP_888066.1.
- L-Aspartate + ATP + L-Citrulline → AMP + N(omega)-(L-Arginino)succinate + H+ + Diphosphate in the cytosol. Argininosuccinate synthase (EC 6.3.4.5), encoded by YP_888064.1.
- N(omega)-(L-Arginino)succinate ⇌ L-Arginine + Fumarate in the cytosol. Argininosuccinate lyase (EC 4.3.2.1), encoded by YP_888063.1.
- L-Arginine + H+ → Agmatine + CO2 in the cytosol. Arginine decarboxylase (EC 4.1.1.19), encoded by YP_884680.1.
- Agmatine + H2O → Putrescine + Urea in the cytosol. Agmatinase (EC 3.5.3.11), encoded by YP_885468.1 or YP_887838.1.
- 2-Oxoglutarate + Putrescine → 4-Aminobutanal + L-Glutamate in the cytosol. Putrescine Transaminase (EC 2.6.1.82), encoded by YP_884692.1.
- 4-Aminobutanal + H2O + NAD+ → 4-Aminobutanoate + 2 H+ + NADH in the cytosol. Aminobutyraldehyde dehydrogenase (EC 1.2.1.3), encoded by YP_886042.1 or YP_890515.1.
- 4-Aminobutanoate + 2-Oxoglutarate → L-Glutamate + Succinic semialdehyde in the cytosol. 4-aminobutyrate transaminase (EC 2.6.1.19), encoded by YP_885070.1 or YP_886136.1 or YP_886826.1 or YP_887278.1 or YP_891046.1.
- Acetyl-CoA + L-Glutamate → N-Acetyl-L-glutamate + CoA + H+ in the cytosol. N-acetylglutamate synthase (EC 2.3.1.1), encoded by YP_887026.1 or YP_888069.1.
- N-Acetyl-L-glutamate + ATP → N-Acetyl-L-glutamyl 5-phosphate + ADP in the cytosol. Acetylglutamate kinase (EC 2.7.2.8), encoded by YP_888068.1.
- N-Acetyl-L-glutamate 5-semialdehyde + NADP+ + Phosphate ⇌ N-Acetyl-L-glutamyl 5-phosphate + H+ + NADPH in the cytosol. N-acetyl-g-glutamyl-phosphate reductase (EC 1.2.1.38), encoded by YP_888070.1.
- N2-Acetyl-L-ornithine + 2-Oxoglutarate ⇌ N-Acetyl-L-glutamate 5-semialdehyde + L-Glutamate in the cytosol. Acetylornithine transaminase (EC 2.6.1.11), encoded by YP_886790.1 or YP_888067.1.
- N-Acetyl-L-glutamate 5-semialdehyde + H2O → Acetate + L-Glutamate 5-semialdehyde in the cytosol. N-acetylornithine deacetylase, encoded by YP_886831.1.
- L-Glutamate 5-semialdehyde → 1-Pyrroline-5-carboxylate + H+ + H2O in the cytosol. L-glutamate 5-semialdehyde dehydratase (spontaneous), spontaneous (no gene).
- 1-Pyrroline-5-carboxylate + 2 H2O + NAD+ → L-Glutamate + H+ + NADH in the cytosol. 1-pyrroline-5-carboxylate dehydrogenase (EC 1.5.1.12), encoded by YP_889366.1.
- ATP + L-Glutamate → ADP + L-Glutamate 5-phosphate in the cytosol. Glutamate 5-kinase (EC 2.7.2.11), encoded by YP_888886.1.
- L-Glutamate 5-phosphate + H+ + NADPH → L-Glutamate 5-semialdehyde + NADP+ + Phosphate in the cytosol. Glutamate-5-semialdehyde dehydrogenase (EC 1.2.1.41), encoded by YP_888853.1.
- L-Glutamate 5-phosphate + H+ + NADH → L-Glutamate 5-semialdehyde + NAD+ + Phosphate in the cytosol. Glutamate 5 semialdehyde dehydrogenase (EC 1.2.1.41), encoded by YP_888853.1.
- 1-Pyrroline-5-carboxylate + 2 H+ + NADPH → NADP+ + L-Proline in the cytosol. Pyrroline-5-carboxylate reductase (EC 1.5.1.2), encoded by YP_885346.1.
- FAD + L-Proline → 1-Pyrroline-5-carboxylate + FADH2 + H+ in the cytosol. Proline dehydrogenase (EC 1.5.99.8), encoded by YP_889365.1.
- 1-Pyrroline-5-carboxylate + 2 H+ + NADH → NAD+ + L-Proline in the cytosol. Pyrroline-5-carboxylate reductase(nadh) (EC 1.5.99.8), encoded by YP_885346.1.
- H+ + NADH + Succinic semialdehyde ⇌ Gamma-hydroxybutyrate + NAD+ in the cytosol. Gamma-hydroxybutyrate dehydrogenase (NADH) (EC 1.1.1.61), encoded by YP_888405.1.
- H2O + NAD+ + Succinic semialdehyde → 2 H+ + NADH + Succinate in the cytosol. Succinate-semialdehyde dehydrogenase (NAD) (EC 1.2.1.24), encoded by YP_886827.1 or YP_889072.1 or YP_890666.1 or YP_890910.1 or (YP_890138.1 and YP_890666.1).
- H2O + NADP+ + Succinic semialdehyde → 2 H+ + NADPH + Succinate in the cytosol. Succinate-semialdehyde dehydrogenase (NADP) (EC 1.2.1.79), encoded by YP_884868.1 or YP_884993.1 or YP_886827.1 or YP_887614.1 or YP_890138.1 or YP_890666.1 or YP_890910.1 or (YP_890138.1 and YP_890666.1).
- H+ + Ornithine → CO2 + Putrescine in the cytosol. Ornithine Decarboxylase (EC 4.1.1.17), encoded by YP_884680.1.
- 2-Oxoglutarate + Ornithine → L-Glutamate + L-Glutamate 5-semialdehyde in the cytosol. Ornithine transaminase (EC 2.6.1.13), encoded by YP_884692.1 or YP_885796.1.
- H2O + L-Prolinylglycine → Glycine + L-Proline in the cytosol. Aminopeptidase (pro-gly), encoded by YP_888557.1.
- 2 ATP + L-Glutamine + H2O + Bicarbonate → 2 ADP + Carbamoyl phosphate + L-Glutamate + 2 H+ + Phosphate in the cytosol. Carbamoyl-phosphate synthase (glutamine-hydrolysing) (EC 6.3.5.5), encoded by YP_887362.1 or YP_887363.1.

Genes: YP_885070.1, YP_886136.1, YP_886826.1, YP_887278.1, YP_891046.1, YP_886042.1, YP_890515.1, YP_888068.1, YP_887026.1, YP_888069.1, YP_886831.1, YP_886790.1, YP_888067.1, YP_885468.1, YP_887838.1, YP_888070.1, YP_888557.1, YP_884680.1, YP_888063.1, YP_888064.1, YP_887362.1, YP_887363.1, YP_888853.1, YP_888405.1, YP_888886.1, YP_888066.1, YP_884692.1, YP_885796.1, YP_889366.1, YP_885346.1, YP_889365.1, YP_886827.1, YP_889072.1, YP_890666.1, YP_890910.1, YP_890138.1, YP_884868.1, YP_884993.1, YP_887614.1